Acinetobacter baumannii ATCC 17978 SEED model (ModelSEED/ProjectNotebooks): Common Pathway For Synthesis of Aromatic Compounds (DAHP synthase to chorismate)
Organism: Acinetobacter baumannii ATCC 17978
7 reactions and 10 genes.

reaction | equation | compartment | EC | gene rule | PMID
rxn01332: Phosphoenolpyruvate:D-erythrose-4-phosphate | H2O + Phosphoenolpyruvate + D-Erythrose4-phosphate → Phosphate + H+ + DAHP | cytosol | 2.5.1.54 | peg.1744 or peg.2002 or peg.2387 | -
rxn02212: 2-Dehydro-3-deoxy-D-arabino-heptonate 7-phosphate phosphate-lyase | DAHP → Phosphate + H+ + 5-Dehydroquinate | cytosol | 4.2.3.4 | peg.3293 | -
rxn02213: 3-Dehydroquinate hydro-lyase | 5-Dehydroquinate → H2O + 3-Dehydroshikimate | cytosol | 4.2.1.10 | peg.1976 or peg.2099 | -
rxn01740: Shikimate:NADP+ 5-oxidoreductase | NADP + Shikimate ⇌ NADPH + H+ + 3-Dehydroshikimate | cytosol | 1.1.1.25 | peg.3216 | -
rxn01739: ATP:shikimate 3-phosphotransferase | ATP + Shikimate ⇌ ADP + 3-phosphoshikimate | cytosol | 2.7.1.71 | peg.3294 | -
rxn02476: Phosphoenolpyruvate:3-phosphoshikimate | Phosphoenolpyruvate + 3-phosphoshikimate ⇌ Phosphate + H+ + 5-O--1-Carboxyvinyl-3-phosphoshikimate | cytosol | 2.5.1.19 | peg.2386 | -
rxn01255: 5-O-(1-Carboxyvinyl)-3-phosphoshikimate phosphate-lyase | 5-O--1-Carboxyvinyl-3-phosphoshikimate → Phosphate + H+ + Chorismate | cytosol | 4.2.3.5 | peg.1777 | -

Genes: peg.2386, peg.3293, peg.1744, peg.2002, peg.2387, peg.3294, peg.3216, peg.1976, peg.2099, peg.1777